Parabacteroides merdae ATCC 43184 (medlocklab/iterative_pfba): Alanine, aspartate and glutamate metabolism
Organism: Parabacteroides merdae ATCC 43184
16 reactions and 25 genes.
The model file names no subsystems; reactions are grouped by the subsystem or pathway that their identifiers have in BiGG, VMH, KEGG or MetaCyc, so a group may be only a fragment of its pathway.

- H2O + O2 + L-Aspartate → NH3 + H2O2 + Oxaloacetate in the cytosol. L-Aspartic acid:oxygen oxidoreductase (deaminating) (EC 1.4.3.16, 1.4.3.2), encoded by 411477_._4_._peg_._2642.
- 2-Oxoglutarate + L-Aspartate ⇌ L-Glutamate + Oxaloacetate in the cytosol. L-Aspartate:2-oxoglutarate aminotransferase (EC 2.6.1.1), encoded by 411477_._4_._peg_._1332 or 411477_._4_._peg_._1763 or 411477_._4_._peg_._2220 or 411477_._4_._peg_._2531 or 411477_._4_._peg_._940.
- L-Glutamine + D-fructose-6-phosphate ⇌ L-Glutamate + D-Glucosamine phosphate in the cytosol. L-glutamine:D-fructose-6-phosphate isomerase (deaminating) (EC 2.6.1.16), encoded by 411477_._4_._peg_._3126.
- 2 H2O + NAD + 1-Pyrroline-5-carboxylate ⇌ NADH + L-Glutamate + H+ in the cytosol. (S)-1-pyrroline-5-carboxylate:NAD+ oxidoreductase (EC 1.5.1.12), encoded by 411477_._4_._peg_._1507.
- ATP + NH3 + L-Glutamate → ADP + Phosphate + L-Glutamine + H+ in the cytosol. L-Glutamate:ammonia ligase (ADP-forming) (EC 6.3.1.2), encoded by 411477_._4_._peg_._1564 or 411477_._4_._peg_._2200 or 411477_._4_._peg_._748 or 411477_._4_._peg_._3115.
- H2O + ATP + L-Aspartate + L-Glutamine → PPi + AMP + L-Glutamate + 2 H+ + L-Asparagine in the cytosol. L-aspartate:L-glutamine amido-ligase (AMP-forming) (EC 6.3.5.4), encoded by 411477_._4_._peg_._2192.
- H2O + NADP + L-Glutamate ⇌ NADPH + NH3 + 2-Oxoglutarate + H+ in the cytosol. L-Glutamate:NADP+ oxidoreductase (deaminating) (EC 1.4.1.3, 1.4.1.4), encoded by 411477_._4_._peg_._3083 or 411477_._4_._peg_._3096.
- NADP + 2 L-Glutamate ⇌ NADPH + 2-Oxoglutarate + L-Glutamine + H+ in the cytosol. L-Glutamate:NADP+ oxidoreductase (transaminating) (EC 1.4.1.13), encoded by 411477_._4_._peg_._2190 and 411477_._4_._peg_._2191.
- H2O + L-Glutamine → NH3 + L-Glutamate in the cytosol. L-Glutamine amidohydrolase (EC 3.5.1.2, 3.5.1.38, 6.3.5.4), encoded by 411477_._4_._peg_._332 or 411477_._4_._peg_._2202.
- L-Glutamate + H+ → CO2 + GABA in the cytosol. L-glutamate 1-carboxy-lyase (4-aminobutanoate-forming) (EC 4.1.1.15), encoded by 411477_._4_._peg_._333.
- ATP + NH3 + L-Aspartate → PPi + AMP + 2 H+ + L-Asparagine in the cytosol. L-Aspartate:ammonia ligase (AMP-forming) (EC 6.3.1.1, 6.3.5.4), encoded by 411477_._4_._peg_._1615.
- H2O + 2 ATP + CO2 + NH3 ⇌ 2 ADP + Phosphate + 3 H+ + Carbamoylphosphate in the cytosol. Carbon-dioxide:ammonia ligase (ADP-forming,carbamate-phosphorylating) (EC 6.3.4.16, 6.3.4.16-), encoded by 411477_._4_._peg_._3300.
- H2O + NAD + L-Alanine ⇌ NADH + NH3 + Pyruvate + H+ in the cytosol. L-Alanine:NAD+ oxidoreductase (deaminating) (EC 1.4.1.1), encoded by 411477_._4_._peg_._2765.
- ATP + L-Aspartate + Citrulline ⇌ PPi + AMP + 2 H+ + L-Argininosuccinate in the cytosol. L-Citrulline:L-aspartate ligase (AMP-forming) (EC 6.3.4.5), encoded by 411477_._4_._peg_._1496.
- L-Argininosuccinate ⇌ L-Arginine + Fumarate in the cytosol. 2-(Nomega-L-arginino)succinate arginine-lyase (fumarate-forming) (EC 4.3.2.1), encoded by 411477_._4_._peg_._1640.
- 4-Oxobutanoate + NAD + H2O → 2 H+ + NADH + Succinate in the cytosol. Succinate-semialdehyde:NAD+ oxidoreductase (EC 1.2.1.16, 1.2.1.24), no gene assigned.

Genes: 411477_._4_._peg_._2642, 411477_._4_._peg_._2192, 411477_._4_._peg_._1640, 411477_._4_._peg_._1615, 411477_._4_._peg_._3126, 411477_._4_._peg_._1507, 411477_._4_._peg_._1564, 411477_._4_._peg_._2200, 411477_._4_._peg_._748, 411477_._4_._peg_._3115, 411477_._4_._peg_._3300, 411477_._4_._peg_._332, 411477_._4_._peg_._2202, 411477_._4_._peg_._3083, 411477_._4_._peg_._3096, 411477_._4_._peg_._2765, 411477_._4_._peg_._1332, 411477_._4_._peg_._1763, 411477_._4_._peg_._2220, 411477_._4_._peg_._2531, 411477_._4_._peg_._940, 411477_._4_._peg_._333, 411477_._4_._peg_._1496, 411477_._4_._peg_._2190, 411477_._4_._peg_._2191